Phenylalanine, tyrosine and tryptophan biosynthesis in Bacteroides stercoris (metagenomic species pangenome msp_0031)
Subsystem of Gut microbiome atlas model msp_0031, a genome-scale metabolic model of Bacteroides stercoris (metagenomic species pangenome msp_0031). It holds 19 reactions.
The model file names no subsystems; reactions are grouped by the subsystem or pathway that their identifiers have in BiGG, VMH, KEGG or MetaCyc, so a group may be only a fragment of its pathway.

- L-Serine + indol => H2O + L-Tryptophan in the cytosol. L-Serine hydro-lyase (adding indoleglycerol-phosphate) (EC 4.2.1.20), no gene assigned.
- H+ + Pretyrosine => H2O + CO2 + L-Phenylalanine in the cytosol. L-Arogenate hydro-lyase (decarboxylating) (EC 4.2.1.51, 4.2.1.91), no gene assigned.
- H2O + Phosphoenolpyruvate + D-Erythrose4-phosphate => Phosphate + H+ + DAHP in the cytosol. Phosphoenolpyruvate:D-erythrose-4-phosphate (EC 2.5.1.54, 4.1.2.15), no gene assigned.
- DAHP => Phosphate + H+ + 5-Dehydroquinate in the cytosol. 2-Dehydro-3-deoxy-D-arabino-heptonate 7-phosphate phosphate-lyase (EC 4.2.3.4, 4.6.1.3), no gene assigned.
- 5-Dehydroquinate => H2O + 3-Dehydroshikimate in the cytosol. 3-Dehydroquinate hydro-lyase (EC 4.2.1.10), no gene assigned.
- 3-Dehydroshikimate => H2O + Protocatechuate in the cytosol. 3-Dehydroshikimate hydro-lyase (EC 4.2.1.-), no gene assigned.
- NADP + Shikimate <=> NADPH + H+ + 3-Dehydroshikimate in the cytosol. Shikimate:NADP+ 5-oxidoreductase (EC 1.1.1.25, 1.1.1.282), no gene assigned.
- Glyceraldehyde3-phosphate + indol => Indoleglycerol phosphate in the cytosol. (1S,2R)-1-C-(indol-3-yl)glycerol 3-phosphate (EC 4.1.2.8, 4.2.1.20), no gene assigned.
- ATP + Shikimate => ADP + 3-phosphoshikimate in the cytosol. ATP:shikimate 3-phosphotransferase (EC 2.7.1.71), no gene assigned.
- Phosphoenolpyruvate + 3-phosphoshikimate <=> Phosphate + H+ + 5-O--1-Carboxyvinyl-3-phosphoshikimate in the cytosol. Phosphoenolpyruvate:3-phosphoshikimate (EC 2.5.1.19), no gene assigned.
- 5-O--1-Carboxyvinyl-3-phosphoshikimate => Phosphate + H+ + Chorismate in the cytosol. 5-O-(1-Carboxyvinyl)-3-phosphoshikimate phosphate-lyase (EC 4.2.3.5), no gene assigned.
- NH3 + Chorismate => H2O + Pyruvate + H+ + Anthranilate in the cytosol. Chorismate pyruvate-lyase (amino-accepting) (EC 4.1.3.27), no gene assigned.
- Anthranilate + PRPP => PPi + N-5-phosphoribosyl-anthranilate in the cytosol. N-(5-Phospho-D-ribosyl)anthranilate:pyrophosphate (EC 2.4.2.18), no gene assigned.
- N-5-phosphoribosyl-anthranilate <=> 1-(2-carboxyphenylamino)-1-deoxyribulose 5-phosphate in the cytosol. N-(5-Phospho-beta-D-ribosyl)anthranilate ketol-isomerase (EC 5.3.1.24), no gene assigned.
- H+ + 1-(2-carboxyphenylamino)-1-deoxyribulose 5-phosphate => H2O + CO2 + Indoleglycerol phosphate in the cytosol. 1-(2-Carboxyphenylamino)-1-deoxy-D-ribulose-5-phosphate (EC 4.1.1.48), no gene assigned.
- L-Glutamine + Chorismate => Pyruvate + L-Glutamate + H+ + Anthranilate in the cytosol. Chorismate pyruvate-lyase (amino-accepting) (EC 4.1.3.27), no gene assigned.
- Chorismate => Prephenate in the cytosol. Chorismate pyruvatemutase (EC 5.4.99.5), no gene assigned.
- H+ + Prephenate => H2O + CO2 + Phenylpyruvate in the cytosol. Prephenate hydro-lyase (decarboxylating) (EC 4.2.1.51, 4.2.1.91), no gene assigned.
- NAD + Prephenate => NADH + CO2 + p-hydroxyphenylpyruvate in the cytosol. Prephenate:NAD+ oxidoreductase(decarboxylating) (EC 1.3.1.12, 1.3.1.43, 1.3.1.52), no gene assigned.